Roseibacterium-elongatum (paromita98/RECONSTRUCTION-OF-GENOME-SCALE-METABOLIC-MODEL): aromatic biogenic amine degradation (bacteria)
Organism: Roseicyclus elongatus
25 reactions and 12 genes.

1. 2,5-dioxopentanoate:NADP+ 5-oxidoreductase, EC 1.2.1.3, 1.1.1.70
   H2O + NADP + 2,5-Dioxopentanoate <-> 2 H+ + 2-Oxoglutarate + NADPH  (cytosol)
   Genes: NZ_CP004372_1_1262271_1260901 or NZ_CP004372_1_2198519_2197092 or NZ_CP004372_1_3537424_3536006 or NZ_CP004372_1_561584_560139 or NZ_CP004372_1_776110_774680
   KEGG R00264; MetaNetX MNXR106443

2. Acetaldehyde:NAD+ oxidoreductase, EC 1.2.1.3, 1.1.1.70
   H2O + NAD + Acetaldehyde -> 2 H+ + NADH + Acetate  (cytosol)
   Genes: NZ_CP004372_1_1262271_1260901 or NZ_CP004372_1_1632638_1631514 or NZ_CP004372_1_2198519_2197092 or NZ_CP004372_1_3537424_3536006 or NZ_CP004372_1_561584_560139 or NZ_CP004372_1_776110_774680
   KEGG R00710; MetaNetX MNXR95749

3. 3-aminopropanal:NAD+ oxidoreductase, EC 1.2.1.3, 1.1.1.70
   2 H+ + NADH + beta-Alanine <-> H2O + NAD + 3-Aminopropanal  (cytosol)
   Genes: NZ_CP004372_1_1262271_1260901 or NZ_CP004372_1_1632638_1631514 or NZ_CP004372_1_2198519_2197092 or NZ_CP004372_1_3537424_3536006 or NZ_CP004372_1_561584_560139 or NZ_CP004372_1_776110_774680
   KEGG R00904; MetaNetX MNXR95748

4. D-Glyceraldehyde:NAD+ oxidoreductase, EC 1.2.1.3, 1.1.1.70
   H2O + NAD + D-Glyceraldehyde -> 2 H+ + NADH + Glycerate  (cytosol)
   Genes: NZ_CP004372_1_1262271_1260901 or NZ_CP004372_1_2198519_2197092 or NZ_CP004372_1_3537424_3536006 or NZ_CP004372_1_561584_560139 or NZ_CP004372_1_776110_774680
   KEGG R01752; MetaNetX MNXR100310

5. 4-Aminobutyraldehyde:NAD+ oxidoreductase, EC 1.2.1.3, 1.1.1.70
   H2O + NADP + 4-Aminobutanal -> 2 H+ + NADPH + GABA  (cytosol)
   Genes: NZ_CP004372_1_1262271_1260901 or NZ_CP004372_1_2198519_2197092 or NZ_CP004372_1_3537424_3536006 or NZ_CP004372_1_561584_560139 or NZ_CP004372_1_776110_774680
   KEGG R01986; MetaNetX MNXR94991

6. Tryptamine:oxygen oxidoreductase(deaminating)(flavin-containing), EC 1.4.3.22
   H2O + O2 + Tryptamine -> H2O2 + NH3 + Indoleacetaldehyde  (cytosol)
   KEGG R02173; MetaNetX MNXR104952

7. Indole-3-acetaldehyde:NAD+ oxidoreductase, EC 1.2.1.3, 1.1.1.70
   H2O + NAD + Indoleacetaldehyde <-> 2 H+ + NADH + Indoleacetate  (cytosol)
   Genes: NZ_CP004372_1_1262271_1260901 or NZ_CP004372_1_2198519_2197092 or NZ_CP004372_1_3537424_3536006 or NZ_CP004372_1_561584_560139 or NZ_CP004372_1_776110_774680
   KEGG R02678; MetaNetX MNXR95744

8. 4-aminobutanal:NAD+ 1-oxidoreductase, EC 1.2.1.3, 1.1.1.70
   H2O + NAD + 4-Aminobutanal -> 2 H+ + NADH + GABA  (cytosol)
   Genes: NZ_CP004372_1_1262271_1260901 or NZ_CP004372_1_2198519_2197092 or NZ_CP004372_1_3537424_3536006 or NZ_CP004372_1_561584_560139 or NZ_CP004372_1_776110_774680
   KEGG R02549; MetaNetX MNXR95191

9. 4-Hydroxyphenylacetaldehyde:NAD+ oxidoreductase, EC 1.2.1.29
   H2O + NAD + 4-Hydroxyphenylacetaldehyde <-> 2 H+ + NADH + 4-Hydroxyphenylacetate  (cytosol)
   Genes: NZ_CP004372_1_1262262_1260847 or NZ_CP004372_1_1632638_1631514 or NZ_CP004372_1_2198519_2197092 or NZ_CP004372_1_3537403_3535997 or NZ_CP004372_1_561590_560148 or NZ_CP004372_1_776122_774692
   MetaNetX MNXR95004

10. 2-Propyn-1-al:NAD+ oxidoreductase, EC 1.2.1.3, 1.1.1.70
   H2O + NAD + 2-Propyn-1-al <-> 2 H+ + NADH + Propynoate  (cytosol)
   Genes: NZ_CP004372_1_1262271_1260901 or NZ_CP004372_1_2198519_2197092 or NZ_CP004372_1_3537424_3536006 or NZ_CP004372_1_561584_560139 or NZ_CP004372_1_776110_774680
   KEGG R02940; MetaNetX MNXR107839

11. D-Glucuronolactone:NAD+ oxidoreductase, EC 1.2.1.3, 1.1.1.70
   2 H2O + NAD + Glucurone -> 3 H+ + NADH + D-Glucarate  (cytosol)
   Genes: NZ_CP004372_1_1262271_1260901 or NZ_CP004372_1_2198519_2197092 or NZ_CP004372_1_3537424_3536006 or NZ_CP004372_1_561584_560139 or NZ_CP004372_1_776110_774680
   KEGG R02957; MetaNetX MNXR95753

12. 4-Trimethylammoniobutanal:NAD+ 1-oxidoreductase, EC 1.2.1.47
   H2O + NAD + 4-Trimethylammoniobutanal <-> 2 H+ + NADH + gamma-butyrobetaine  (cytosol)
   Genes: NZ_CP004372_1_1262271_1260901 or NZ_CP004372_1_1632611_1631493 or NZ_CP004372_1_2198498_2197077 or NZ_CP004372_1_3537403_3535997 or NZ_CP004372_1_561584_560139 or NZ_CP004372_1_776110_774680
   KEGG R03283; MetaNetX MNXR108074

13. 3,4-Dihydroxyphenylacetaldehyde:NAD+ oxidoreductase, EC 1.2.1.3, 1.1.1.70
   H2O + NAD + Protocatechuatealdehyde <-> 2 H+ + NADH + Homoprotocatechuate  (cytosol)
   Genes: NZ_CP004372_1_1262271_1260901 or NZ_CP004372_1_1632638_1631514 or NZ_CP004372_1_2198519_2197092 or NZ_CP004372_1_3537424_3536006 or NZ_CP004372_1_561590_560148 or NZ_CP004372_1_776110_774680
   KEGG R03300; MetaNetX MNXR94831

14. (S)-Methylmalonate semialdehyde:NAD+ oxidoreductase, EC 1.2.1.3, 1.1.1.70
   H2O + NAD + 3-Oxo-2-methylpropanoate <-> 2 H+ + NADH + Methylmalonate  (cytosol)
   Genes: NZ_CP004372_1_1262271_1260901 or NZ_CP004372_1_2198519_2197092 or NZ_CP004372_1_3537424_3536006 or NZ_CP004372_1_561584_560139 or NZ_CP004372_1_776110_774680

15. Imidazole acetaldehyde:NAD+ oxidoreductase, EC 1.2.1.3, 1.1.1.70
   H2O + NAD + Imidazole acetaldehyde <-> 2 H+ + NADH + 4-Imidazoleacetate  (cytosol)
   Genes: NZ_CP004372_1_1262271_1260901 or NZ_CP004372_1_2198519_2197092 or NZ_CP004372_1_3537424_3536006 or NZ_CP004372_1_561584_560139 or NZ_CP004372_1_776110_774680
   KEGG R04065; MetaNetX MNXR95745

16. 3alpha,7alpha-Dihydroxy-5beta-cholestan-26-al:NAD+ oxidoreductase, EC 1.2.1.3, 1.1.1.70
   H2O + NAD + 3alpha,7alpha-Dihydroxy-5beta-cholestan-26-al <-> 2 H+ + NADH + 3alpha,7alpha-Dihydroxy-5beta-cholestanate  (cytosol)
   Genes: NZ_CP004372_1_1262271_1260901 or NZ_CP004372_1_2198519_2197092 or NZ_CP004372_1_3537424_3536006 or NZ_CP004372_1_561584_560139 or NZ_CP004372_1_776110_774680
   KEGG R04506; MetaNetX MNXR108934

17. 3,4-Dihydroxymandelaldehyde:NAD+ oxidoreductase, EC 1.2.1.3, 1.1.1.70
   H2O + NAD + 3,4-Dihydroxymandelaldehyde <-> 2 H+ + NADH + Dihydroxymandelic acid  (cytosol)
   Genes: NZ_CP004372_1_1262271_1260901 or NZ_CP004372_1_1632638_1631514 or NZ_CP004372_1_2198519_2197092 or NZ_CP004372_1_3537424_3536006 or NZ_CP004372_1_561584_560139 or NZ_CP004372_1_776110_774680
   KEGG R04882; MetaNetX MNXR109188

18. 3-Methoxy-4-hydroxyphenylglycolaldehyde:NAD+ oxidoreductase, EC 1.2.1.3, 1.1.1.70
   H2O + NAD + 3-Methoxy-4-hydroxyphenylglycolaldehyde <-> 2 H+ + NADH + Vanillylmandelic acid  (cytosol)
   Genes: NZ_CP004372_1_1262271_1260901 or NZ_CP004372_1_1632638_1631514 or NZ_CP004372_1_2198519_2197092 or NZ_CP004372_1_3537424_3536006 or NZ_CP004372_1_561584_560139 or NZ_CP004372_1_776110_774680
   KEGG R04891; MetaNetX MNXR109196

19. 5-Hydroxyindoleacetaldehyde:NAD+ oxidoreductase, EC 1.2.1.3, 1.1.1.70
   H2O + NAD + 5-Hydroxyindoleacetaldehyde <-> 2 H+ + NADH + 5-Hydroxyindoleacetate  (cytosol)
   Genes: NZ_CP004372_1_1262271_1260901 or NZ_CP004372_1_2198519_2197092 or NZ_CP004372_1_3537424_3536006 or NZ_CP004372_1_561584_560139 or NZ_CP004372_1_776110_774680
   KEGG R04903; MetaNetX MNXR109205

20. N4-Acetylaminobutanal:NAD+ oxidoreductase, EC 1.2.1.3, 1.1.1.70
   H2O + NAD + N4-Acetylaminobutanal <-> 2 H+ + NADH + 4-Acetamidobutanoate  (cytosol)
   Genes: NZ_CP004372_1_1262271_1260901 or NZ_CP004372_1_2198519_2197092 or NZ_CP004372_1_3537424_3536006 or NZ_CP004372_1_561584_560139 or NZ_CP004372_1_776110_774680
   KEGG R05050; MetaNetX MNXR101805

21. Chloroacetaldehyde:NAD+ oxidoreductase, EC 1.2.1.3, 1.1.1.70
   H2O + NAD + 2-Chloroethanal <-> 2 H+ + NADH + Chloroacetic acid  (cytosol)
   Genes: NZ_CP004372_1_1262271_1260901 or NZ_CP004372_1_2198519_2197092 or NZ_CP004372_1_3537424_3536006 or NZ_CP004372_1_561584_560139 or NZ_CP004372_1_776110_774680
   KEGG R05286; MetaNetX MNXR109457

22. Aldehyde:NAD+ oxidoreductase, EC 1.2.1.3, 1.1.1.70
   H2O + NAD + Perillaldehyde <-> 2 H+ + NADH + Perillic acid  (cytosol)
   Genes: NZ_CP004372_1_1262271_1260901 or NZ_CP004372_1_2198519_2197092 or NZ_CP004372_1_3537424_3536006 or NZ_CP004372_1_561584_560139 or NZ_CP004372_1_776110_774680
   KEGG R06366; MetaNetX MNXR110183

23. 1-octanal dehydrogenase (NAD+), EC 1.2.1.3, 1.1.1.70
   H2O + NAD + octanal <-> 2 H+ + NADH + octanoate  (cytosol)
   Genes: NZ_CP004372_1_1262271_1260901 or NZ_CP004372_1_2198519_2197092 or NZ_CP004372_1_3537424_3536006 or NZ_CP004372_1_561584_560139 or NZ_CP004372_1_776110_774680
   MetaNetX MNXR95760

24. fatty aldehyde dehydrogenase, EC 1.2.1.3, 1.1.1.70
   H2O + NAD + 1-Octanal <-> 2 H+ + NADH + octanoate  (cytosol)
   Genes: NZ_CP004372_1_1262271_1260901 or NZ_CP004372_1_2198519_2197092 or NZ_CP004372_1_3537424_3536006 or NZ_CP004372_1_561584_560139 or NZ_CP004372_1_776110_774680

25. 3-Butyn-1-al:NAD+ oxidoreductase, EC 1.2.1.3, 1.1.1.70
   H2O + NAD + 3-Butyn-1-al <-> 2 H+ + NADH + 3-Butynoate  (cytosol)
   Genes: NZ_CP004372_1_1262271_1260901 or NZ_CP004372_1_2198519_2197092 or NZ_CP004372_1_3537424_3536006 or NZ_CP004372_1_561584_560139 or NZ_CP004372_1_776110_774680

Genes: NZ_CP004372_1_1262271_1260901, NZ_CP004372_1_2198519_2197092, NZ_CP004372_1_3537424_3536006, NZ_CP004372_1_561584_560139, NZ_CP004372_1_776110_774680, NZ_CP004372_1_1632638_1631514, NZ_CP004372_1_1262262_1260847, NZ_CP004372_1_3537403_3535997, NZ_CP004372_1_561590_560148, NZ_CP004372_1_776122_774692, NZ_CP004372_1_1632611_1631493, NZ_CP004372_1_2198498_2197077